Vitamin D metabolism in Homo sapiens
Subsystem of model_modified (SysBioChalmers/EnzymeConstrained_humanModels), a genome-scale metabolic model of Homo sapiens. It holds 20 reactions and 4 genes.

1. HMR 2114
   provitamin D3 => vitamin D3  (cytosol)

2. HMR_2115, EC 1.14.13.159
   H+ + NADPH + O2 + vitamin D3 => calcidiol + H2O + NADP+  (cytosol)
   Genes: CYP2R1
   Evidence: PMID 15465040, 7937829

3. HMR_2129, EC 1.14.13.-
   calcidiol + H+ + NADPH + O2 => 23s,25-dihydroxyvitamin D3 + H2O + NADP+  (cytosol)
   Genes: COQ6 or CYP4V2
   Evidence: PMID 11012668

4. HMR_2131, EC 1.14.13.-
   23s,25-dihydroxyvitamin D3 + H+ + NADH + O2 => 23S,25,26-trihydroxyvitamin D3 + H2O + NAD+  (cytosol)
   Genes: COQ6 or CYP4V2
   Evidence: PMID 11012668

5. HMR_2133, EC 1.14.13.-
   23S,25,26-trihydroxyvitamin D3 + O2 => 25-hydroxyvitamin D3-26,23-lactol + H2O2  (cytosol)
   Genes: COQ6 or CYP4V2
   Evidence: PMID 11012668

6. HMR_2135, EC 1.14.13.-
   25-hydroxyvitamin D3-26,23-lactol + O2 => 25-hydroxyvitamin D3-26,23-lactone + H2O2  (cytosol)
   Genes: COQ6 or CYP4V2
   Evidence: PMID 11012668

7. HMR_2137, EC 1.14.13.126
   calcidiol + H+ + NADPH + O2 => (24R)-24,25-dihydroxycalciol + H2O + NADP+  (cytosol)
   Genes: CYP24A1
   Evidence: PMID 12466393, 12485911

8. HMR_2139, EC 1.14.13.126
   (24R)-24,25-dihydroxycalciol + H+ + NADH + O2 => calcitetrol + H2O + NAD+  (cytosol)
   Genes: CYP24A1

9. HMR_2142, EC 1.14.13.-
   calcitetrol + NADPH + O2 => 24-oxo-1alpha,25-dihydroxyvitamin D3 + H+ + H2O + NADP+  (cytosol)
   Genes: COQ6 or CYP4V2

10. HMR_2144, EC 1.14.13.-
   24-oxo-1alpha,25-dihydroxyvitamin D3 + H+ + NADPH + O2 => 24-oxo-1alpha,23,25-trihydroxyvitamin D3 + H2O + NADP+  (cytosol)
   Genes: COQ6 or CYP4V2
   Evidence: PMID 11012668

11. HMR_2130, EC 1.14.13.-
   23s,25-dihydroxyvitamin D3 + H2O + NADP+ <=> calcidiol + H+ + NADPH + O2  (mitochondria)
   Genes: COQ6 or CYP4V2
   Evidence: PMID 11012668

12. HMR_2138, EC 1.14.13.126
   calcidiol + H+ + NADPH + O2 => (24R)-24,25-dihydroxycalciol + H2O + NADP+  (mitochondria)
   Genes: CYP24A1
   Evidence: PMID 12466393, 12485911

13. HMR_2140, EC 1.14.13.126
   (24R)-24,25-dihydroxycalciol + H+ + NADH + O2 => calcitetrol + H2O + NAD+  (mitochondria)
   Genes: CYP24A1

14. HMR_2143, EC 1.14.13.-
   calcitetrol + NADPH + O2 => 24-oxo-1alpha,25-dihydroxyvitamin D3 + H+ + H2O + NADP+  (mitochondria)
   Genes: COQ6 or CYP4V2

15. HMR_2145, EC 1.14.13.-
   24-oxo-1alpha,25-dihydroxyvitamin D3 + H+ + NADPH + O2 => 24-oxo-1alpha,23,25-trihydroxyvitamin D3 + H2O + NADP+  (mitochondria)
   Genes: COQ6 or CYP4V2
   Evidence: PMID 11012668

16. RE1309, EC 3.4.24.16
   (24R)-24,25-dihydroxycalciol + H+ + NADH + O2 => 23S,25,26-trihydroxyvitamin D3 + H2O + NAD+  (mitochondria)
   Genes: CYP24A1
   Evidence: PMID 11012668

17. HMR_2134, EC 1.14.13.-
   23S,25,26-trihydroxyvitamin D3 + O2 => 25-hydroxyvitamin D3-26,23-lactol + H2O2  (mitochondria)
   Genes: COQ6 or CYP4V2
   Evidence: PMID 11012668

18. HMR_2136, EC 1.14.13.-
   25-hydroxyvitamin D3-26,23-lactol + O2 => 25-hydroxyvitamin D3-26,23-lactone + H2O2  (mitochondria)
   Genes: COQ6 or CYP4V2
   Evidence: PMID 11012668

19. HMR_2132, EC 1.14.13.-
   23s,25-dihydroxyvitamin D3 + H+ + NADH + O2 => 23S,25,26-trihydroxyvitamin D3 + H2O + NAD+  (mitochondria)
   Genes: COQ6 or CYP4V2
   Evidence: PMID 11012668

20. HMR_7999, EC 1.14.13.126
   25-hydroxyvitamin D2 + H+ + NADPH + O2 => 24R,25-dihyoxyvitamin D2 + H2O + NADP+  (mitochondria)
   Genes: CYP24A1